Oxidative Phosphorylation in Rickettsia akari str. Hartford
Subsystem of KBase model GCF_000018205.1, a genome-scale metabolic model of Rickettsia akari str. Hartford. It holds 4 reactions and 11 genes.
The model file names no subsystems; reactions are grouped by the subsystem or pathway that their identifiers have in BiGG, VMH, KEGG or MetaCyc, so a group may be only a fragment of its pathway.

- 2 H+ [cytosol] + H2 [cytosol] + Ubiquinone-8 [cytosol] -> 2 H+ [extracellular space] + Ubiquinol-8 [cytosol]. hydrogenase (ubiquinone-8: 2 protons) (EC 1.18.99.1), encoded by A1C_RS01445.
- FADH2 + Ubiquinone-8 -> FAD + H+ + Ubiquinol-8 in the cytosol. succinate dehyrdogenase, encoded by (A1C_RS00345 and A1C_RS00870) or A1C_RS00850 or A1C_RS00855.
- NADH [cytosol] + NADP [cytosol] + 2 H+ [extracellular space] <-> NAD [cytosol] + NADPH [cytosol] + 2 H+ [cytosol]. NAD(P) transhydrogenase (EC 1.6.1.1), encoded by A1C_RS05965 and A1C_RS05970 and A1C_RS00515.
- 0.5 O2 [cytosol] + 2 H+ [cytosol] + Menaquinol 8 [cytosol] -> H2O [cytosol] + 2 H+ [extracellular space] + Menaquinone 8 [cytosol]. cytochrome oxidase bd (menaquinol-8: 2 protons), encoded by A1C_RS01775 or A1C_RS01445 or A1C_RS01770 or A1C_RS01450 or A1C_RS00850.